Cardiolipin Biosynthesis CL(18:2(9Z,12Z)/18:0/20:4(5Z,8Z,11Z,14Z)/22:6(4Z,7Z,10Z,13Z,16Z,19Z)) (PW300730)

Organism: Mus musculus
Category: Metabolic
Propagated by homology from PW219022

Description:
Cardiolipin (CL) is an important component of the inner mitochondrial membrane where it constitutes about 20% of the total lipid composition. It is essential for the optimal function of numerous enzymes that are involved in mitochondrial energy metabolism (Wikipedia). Cardiolipin biosynthesis occurs mainly in the mitochondria, but there also exists an alternative synthesis route for CDP-diacylglycerol that takes place in the endoplasmic reticulum. This second route may supplement this pathway. All membrane-localized enzymes are coloured dark green in the image. First, dihydroxyacetone phosphate (or glycerone phosphate) from glycolysis is used by the cytosolic enzyme glycerol-3-phosphate dehydrogenase [NAD(+)] to synthesize sn-glycerol 3-phosphate. Second, the mitochondrial outer membrane enzyme glycerol-3-phosphate acyltransferase esterifies an acyl-group to the sn-1 position of sn-glycerol 3-phosphate to form 1-acyl-sn-glycerol 3-phosphate (lysophosphatidic acid or LPA). Third, the enzyme 1-acyl-sn-glycerol-3-phosphate acyltransferase converts LPA into phosphatidic acid (PA or 1,2-diacyl-sn-glycerol 3-phosphate) by esterifying an acyl-group to the sn-2 position of the glycerol backbone. PA is then transferred to the inner mitochondrial membrane to continue cardiolipin synthesis. Fourth, magnesium-dependent phosphatidate cytidylyltransferase catalyzes the conversion of PA into CDP-diacylglycerol. Fifth, CDP-diacylglycerol--glycerol-3-phosphate 3-phosphatidyltransferase synthesizes phosphatidylglycerophosphate (PGP). Sixth, phosphatidylglycerophosphatase and protein-tyrosine phosphatase dephosphorylates PGP to form phosphatidylglycerol (PG). Last, cardiolipin synthase catalyzes the synthesis of cardiolipin by transferring a phosphatidyl group from a second CDP-diacylglycerol to PG. It requires a divalent metal cation cofactor.

Proteins:
Glycerol-3-phosphate dehydrogenase [NAD(+)], cytoplasmic (Gpd1, P13707); Glycerol-3-phosphate dehydrogenase [NAD(+)], cytoplasmic (Gpd1, Q5DTS5); 1-Acyl-sn-glycerol-3-phosphate acyltransferase epsilon (Agpat5, Q9D1E8); 1-acyl-sn-glycerol-3-phosphate acyltransferase epsilon (Agpat5, Q8CGN6); Phosphatidate cytidylyltransferase 2 (Cds2, Q99L43); Phosphatidate cytidylyltransferase 2 (Cds2, Q6NSU1); CDP-diacylglycerol--glycerol-3-phosphate 3-phosphatidyltransferase, mitochondrial (Pgs1, Q8BHF7); CDP-diacylglycerol--glycerol-3-phosphate 3-phosphatidyltransferase, mitochondrial (Pgs1, Q8R4R7); Phosphatidylglycerophosphatase and protein-tyrosine phosphatase 1 (Ptpmt1, Q66GT5); Phosphatidylglycerophosphatase and protein-tyrosine phosphatase 1 (Ptpmt1, Q9D622); Glycerol-3-phosphate acyltransferase; Cardiolipin synthase

Genes in the diagram:
Gpam, Crls1

Metabolites:
CDP-DG(18:2(9Z,12Z)/18:0); CDP-DG(20:4(5Z,8Z,11Z,14Z)/22:6(4Z,7Z,10Z,13Z,16Z,19Z)); Coenzyme A; Cytidine monophosphate; Cytidine triphosphate; Dihydroxyacetone phosphate; Glycerol 3-phosphate; Hydrogen Ion; Linoleoyl-CoA; LysoPA(18:2(9Z,12Z)/0:0); NAD; NADH; PA(18:2(9Z,12Z)/18:0); PG(16:0/16:0); PGP(18:2(9Z,12Z)/18:0); Phosphate; Pyrophosphate; Stearoyl-CoA; Water

Reactions among these elements:
1. Dihydroxyacetone phosphate + NADH => Glycerol 3-phosphate + NAD; enzyme: Glycerol-3-phosphate dehydrogenase [NAD(+)], cytoplasmic (Gpd1)
2. Linoleoyl-CoA + Glycerol 3-phosphate => Coenzyme A + LysoPA(18:2(9Z,12Z)/0:0); enzyme: Glycerol-3-phosphate acyltransferase (Gpam), glycerol-3-phosphate acyltransferase
3. LysoPA(18:2(9Z,12Z)/0:0) + Stearoyl-CoA => PA(18:2(9Z,12Z)/18:0) + Coenzyme A; enzyme: 1-Acyl-sn-glycerol-3-phosphate acyltransferase epsilon (Agpat5)
4. Cytidine triphosphate + PA(18:2(9Z,12Z)/18:0) => Pyrophosphate + CDP-DG(18:2(9Z,12Z)/18:0); enzyme: Phosphatidate cytidylyltransferase 2 (Cds2)
5. CDP-DG(18:2(9Z,12Z)/18:0) + Glycerol 3-phosphate => PGP(18:2(9Z,12Z)/18:0) + Cytidine monophosphate; enzyme: CDP-diacylglycerol--glycerol-3-phosphate 3-phosphatidyltransferase, mitochondrial (Pgs1)